One subsystem of AGORA 1.03 Lactobacillus buchneri ATCC 11577, a genome-scale metabolic model of Lactobacillus buchneri ATCC 11577: 20 reactions and 16 genes.

reaction | equation | compartment | EC | gene rule | PMID
O-Acetyl-L-homoserine acetate-lyase | O-Acetyl-L-homoserine + Reduced thioredoxin + thiosulfate(2-) <-> acetate + H+ + L-homocysteine + Sulfite + Oxidized thioredoxin | cytosol | - | 525318.3.peg.1263 | -
cysteine synthase (Thiosulfate) | O-Acetyl-L-serine + Reduced thioredoxin + thiosulfate(2-) <-> acetate + L-cysteine + H+ + Sulfite + Oxidized thioredoxin | cytosol | - | 525318.3.peg.118 | -
Cysteine Desulfhydrase | L-cysteine + H2O -> Hydrogen sulfide + Ammonium + pyruvate | cytosol | 4.4.1.1, 4.4.1.28, 4.4.1.8 | 525318.3.peg.117 or 525318.3.peg.405 or 525318.3.peg.993 | -
O-acetylhomoserine (thiol)-lyase | O-Acetyl-L-homoserine + Hydrogen sulfide -> acetate + H+ + L-homocysteine | cytosol | 2.5.1.49 | 525318.3.peg.1263 | -
Cystathionine Beta-Synthase | L-homocysteine + L-serine -> L-cystathionine + H2O | cytosol | 4.2.1.22 | 525318.3.peg.118 | -
Cystathionine G-Lyase | L-cystathionine + H2O -> 2-Oxobutanoate + L-cysteine + Ammonium | cytosol | 4.4.1.1 | 525318.3.peg.117 or 525318.3.peg.405 or 525318.3.peg.993 | -
O-succinylhomoserine lyase (elimination), reversible | H2O + O-Succinyl-L-homoserine <-> 2-Oxobutanoate + H+ + Ammonium + Succinate | cytosol | 2.5.1.48, 4.2.99.9, 4.3.1 | 525318.3.peg.687 | -
O-succinylhomoserine lyase reversible | L-cysteine + O-Succinyl-L-homoserine <-> L-cystathionine + H+ + Succinate | cytosol | - | 525318.3.peg.687 | -
O-Acetyl-L-homoserine succinate-lyase (adding cysteine) | O-Acetyl-L-homoserine + L-cysteine -> acetate + L-cystathionine + H+ | cytosol | 2.5.1.48 | 525318.3.peg.687 | -
homocysteine S-methyltransferase | S-Adenosyl-L-methionine + L-homocysteine -> S-Adenosyl-L-homocysteine + H+ + L-methionine | cytosol | 2.1.1, 2.1.1.10 | 525318.3.peg.851 | -
Methyltransferase | 5 Methyltetrahydropteroyltri L glutamate + S-Adenosyl-L-homocysteine + H+ <-> S-Adenosyl-L-methionine + Tetrahydropteroyltri L glutamate | cytosol | - | 525318.3.peg.102 | -
S-adenosylhomocysteine nucleosidase reversible | S-Adenosyl-L-homocysteine + H2O <-> Adenine + S-Ribosyl-L-homocysteine | cytosol | 3.2.2.9 | 525318.3.peg.2577 | -
S-ribosylhomocysteine cleavage enzyme | S-Ribosyl-L-homocysteine -> 4,5-dihydroxy-2,3-pentanedione + L-homocysteine | cytosol | 4.4.1.21 | 525318.3.peg.103 | -
5 methyltetrahydropteroyltriglutamate homocysteine S methyltransferase | 5 Methyltetrahydropteroyltri L glutamate + L-homocysteine -> L-methionine + Tetrahydropteroyltri L glutamate | cytosol | - | 525318.3.peg.102 | -
Methionine Adenosyltransferase | ATP + H2O + L-methionine -> S-Adenosyl-L-methionine + phosphate + Diphosphate | cytosol | 2.5.1.6 | 525318.3.peg.2356 | -
cysteine synthase | O-Acetyl-L-serine + Hydrogen sulfide -> acetate + L-cysteine + H+ | cytosol | 2.5.1.47, 2.5.1.65 | 525318.3.peg.118 | -
O-succinylhomoserine lyase (H2S), irreversible | Hydrogen sulfide + O-Succinyl-L-homoserine -> H+ + L-homocysteine + Succinate | cytosol | 2.5.1.-, 2.5.1.48 | 525318.3.peg.687 | -
homoserine O-succinyltransferase | L-homoserine + Succinyl-CoA -> CoA + O-Succinyl-L-homoserine | cytosol | 2.3.1.46 | 525318.3.peg.1262 | -
Serine acetyltransferase (EC 2.3.1.30) | Acetyl-CoA + L-serine -> O-Acetyl-L-serine + CoA | cytosol | - | 525318.3.peg.116 or 525318.3.peg.1345 or 525318.3.peg.1546 | -
2-keto-4-methylthiobutyrate transamination | 2-keto-4-methylthiobutyrate + L-glutamate(1-) -> 2-Oxoglutarate + L-methionine | cytosol | 2.6.1.5, 2.6.1.57 | 525318.3.peg.1669 | -

Subsystem: Methionine and cysteine metabolism